One subsystem of Path2Models BMID000000142373, a genome-scale metabolic model of Zymomonas mobilis subsp. mobilis ATCC 29191: 39 reactions and 36 genes.
The model assigns no subsystems; reactions are grouped by the KEGG pathway of their KEGG reaction, so a group may be only a fragment of its pathway. Arrows are two-way because the pipeline did not curate directions.

1. ATP:UMP phosphotransferase, EC 2.7.4.14, 2.7.4.22, 2.7.4.25, 2.7.4.4
   UDP + ADP <-> ATP + UMP(2-)  (intracellular)
   Genes: ZZ6_0174 or ZZ6_1331

2. Uridine 5'-monophosphate phosphohydrolase, EC 3.1.3.1, 3.1.3.2, 3.1.3.25, 3.1.3.31, 3.1.3.5, 3.1.4.16
   H2O + UMP(2-) <-> uridine + phosphate  (intracellular)
   Genes: ZZ6_0322

3. Cytidine aminohydrolase, EC 3.5.4.5
   H(+) + H2O + cytidine <-> NH4(+) + uridine  (intracellular)
   Genes: ZZ6_0431

4. CTP aminohydrolase, EC 3.5.4.13
   H(+) + H2O + CTP(3-) <-> UTP (3-) + NH4(+)  (intracellular)
   Genes: ZZ6_0432

5. UTP:ammonia ligase (ADP-forming), EC 6.3.4.2
   2 H(+) + CTP(3-) + ADP + phosphate <-> UTP (3-) + NH4(+) + ATP  (intracellular)
   Genes: ZZ6_0800

6. dCTP aminohydrolase, EC 3.5.4.13, 3.5.4.14
   H(+) + H2O + dCTP(3-) <-> NH4(+) + dUTP(3-)  (intracellular)
   Genes: ZZ6_0432

7. 2'-Deoxyuridine 5'-triphosphate:oxydized-thioredoxin 2'-oxidoreductase, EC 1.17.4.2
   thioredoxin disulfide + H2O + dUTP(3-) <-> UTP (3-) + thioredoxin  (intracellular)
   Genes: ZZ6_0286

8. 2'-Deoxyuridine 5'-diphosphate:oxidized-thioredoxin 2'-oxidoreductase, EC 1.17.4.1
   thioredoxin + UDP <-> thioredoxin disulfide + H2O + dUDP  (intracellular)
   Genes: ZZ6_0277 or ZZ6_0815

9. ATP:dUMP phosphotransferase, EC 2.7.4.14, 2.7.4.22, 2.7.4.25, 2.7.4.4, 2.7.4.9, 2.7.4.-
   dUDP + ADP <-> dUMP + ATP  (intracellular)
   Genes: ZZ6_0231

10. dUTP nucleotidohydrolase, EC 3.6.1.19, 3.6.1.23
   H2O + dUTP(3-) <-> H(+) + diphosphate(3-) + dUMP  (intracellular)
   Genes: ZZ6_0141 or ZZ6_1176

11. ATP:deoxyuridine 5'-phosphotransferase, EC 2.7.1.21, 2.7.1.76
   H(+) + dUMP + ADP <-> ATP + 2'-deoxyuridine  (intracellular)
   Genes: ZZ6_0713

12. Deoxycytidine aminohydrolase, EC 3.5.4.14, 3.5.4.5
   H(+) + H2O + 2'-deoxycytidine <-> NH4(+) + 2'-deoxyuridine  (intracellular)
   Genes: ZZ6_0431

13. 5,10-Methylenetetrahydrofolate:dUMP C-methyltransferase, EC 2.1.1.45
   (6R)-5,10-methylenetetrahydrofolate + dUMP <-> dTMP + dihydrofolate(2-)  (intracellular)
   Genes: ZZ6_1368

14. ATP:dTMP phosphotransferase, EC 2.7.4.12, 2.7.4.9
   dTDP + ADP <-> dTMP + ATP  (intracellular)
   Genes: ZZ6_0231

15. Thymidylate 5'-phosphohydrolase, EC 3.1.3.35, 3.1.3.5
   H2O + dTMP <-> thymidine + phosphate  (intracellular)
   Genes: ZZ6_0322

16. ATP:thymidine 5'-phosphotransferase, EC 2.7.1.21
   H(+) + dTMP + ADP <-> ATP + thymidine  (intracellular)
   Genes: ZZ6_0713

17. Orotidine-5'-phosphate:diphosphate phospho-alpha-D-ribosyl-transferase, EC 2.4.2.10
   orotate + 5-phosphoribosyl diphosphate <-> diphosphate(3-) + orotidine 5'-phosphate(3-)  (intracellular)
   Genes: ZZ6_1411

18. orotidine-5'-phosphate carboxy-lyase (UMP-forming), EC 4.1.1.23
   H(+) + orotidine 5'-phosphate(3-) <-> CO(2) + UMP(2-)  (intracellular)
   Genes: ZZ6_0683

19. UDP-glucose glucophosphohydrolase, EC 3.6.1.45, 3.6.1.8, 3.6.1.9
   H2O + UDP-D-glucose(2-) <-> 2 H(+) + UMP(2-) + alpha-D-glucose 1-phosphate(2-)  (intracellular)
   Genes: ZZ6_0226

20. Uridine triphosphate pyrophosphohydrolase, EC 3.1.3.31, 3.1.4.1, 3.6.1.19, 3.6.1.23, 3.6.1.8, 3.6.1.9
   H(+) + diphosphate(3-) + UMP(2-) <-> UTP (3-) + H2O  (intracellular)
   Genes: ZZ6_0226 or ZZ6_1176

21. UTP:RNA uridylyltransferase, EC 2.7.7.48, 2.7.7.52, 2.7.7.6
   diphosphate(3-) + A 3'-phosphopolynucleotide <-> UTP (3-) + A 3'-phosphopolynucleotide  (intracellular)
   Genes: ZZ6_0553 or ZZ6_0554 or ZZ6_0724 or ZZ6_1398

22. polyribonucleotide:phosphate uridylyltransferase, EC 2.7.7.8
   UDP + A 3'-phosphopolynucleotide <-> A 3'-phosphopolynucleotide + phosphate  (intracellular)
   Genes: ZZ6_0716

23. CTP:RNA cytidylyltransferase (DNA-directed), EC 2.7.7.48, 2.7.7.6
   A 3'-phosphopolynucleotide + CTP(3-) <-> diphosphate(3-) + A 3'-phosphopolynucleotide  (intracellular)
   Genes: ZZ6_0553 or ZZ6_0554 or ZZ6_0724 or ZZ6_1398

24. polyribonucleotide:phosphate cytidylyltransferase, EC 2.7.7.8
   CDP + A 3'-phosphopolynucleotide <-> A 3'-phosphopolynucleotide + phosphate  (intracellular)
   Genes: ZZ6_0716

25. Deoxycytidine triphosphate:DNA deoxynucleotidyltransferase (DNA-directed), EC 2.7.7.7
   diphosphate(3-) + DNA <-> dCTP(3-) + DNA  (intracellular)
   Genes: ZZ6_0042 or ZZ6_0230 or ZZ6_0327 or ZZ6_0434 or ZZ6_0987 or ZZ6_1156 or ZZ6_1559 or ZZ6_1649

26. 2'-Deoxyuridine 5'-triphosphate:oxydized-thioredoxin 2'-oxidoreductase, EC 1.17.4.2
   thioredoxin + CTP(3-) <-> thioredoxin disulfide + H2O + dCTP(3-)  (intracellular)
   Genes: ZZ6_0286

27. NADPH:oxidized-thioredoxin oxidoreductase, EC 1.6.4.5, 1.8.1.9
   H(+) + thioredoxin disulfide + NADPH <-> thioredoxin + NADP(+)  (intracellular)
   Genes: ZZ6_0186

28. 2'-Deoxycytidine diphosphate:oxidized-thioredoxin 2'-oxidoreductase, EC 1.17.4.1
   thioredoxin + CDP <-> thioredoxin disulfide + H2O + dCDP  (intracellular)
   Genes: ZZ6_0277 or ZZ6_0815

29. ATP:dCMP phosphotransferase, EC 2.7.4.14, 2.7.4.25, 2.7.4.-
   dCDP + ADP <-> dCMP(2-) + ATP  (intracellular)
   Genes: ZZ6_1331

30. 2'-Deoxycytidine 5'-monophosphate phosphohydrolase, EC 3.1.3.-, 3.1.3.5
   H2O + dCMP(2-) <-> 2'-deoxycytidine + phosphate  (intracellular)
   Genes: ZZ6_0322

31. dCDP nucleotidohydrolase, EC 3.6.1.12, 3.6.1.15, 3.6.1.19, 3.6.1.6, 3.6.1.9
   H2O + dCDP <-> H(+) + dCMP(2-) + phosphate  (intracellular)
   Genes: ZZ6_1331

32. deoxythymidine triphosphate:DNA deoxynucleotidyltransferase (DNA-directed), EC 2.7.7.7
   diphosphate(3-) + DNA <-> dTTP(3-) + DNA  (intracellular)
   Genes: ZZ6_0042 or ZZ6_0230 or ZZ6_0327 or ZZ6_0434 or ZZ6_0987 or ZZ6_1156 or ZZ6_1559 or ZZ6_1649

33. CTP diphosphohydrolase (diphosphate-forming), EC 3.6.1.-, 3.6.1.19, 3.6.1.8
   H2O + CTP(3-) <-> H(+) + diphosphate(3-) + CMP  (intracellular)
   Genes: ZZ6_0226

34. UTP:L-glutamine amido-ligase (ADP-forming), EC 6.3.4.2
   2 H(+) + CTP(3-) + ADP + L-glutamate + phosphate <-> UTP (3-) + H2O + ATP + L-glutamine zwitterion  (intracellular)
   Genes: ZZ6_0800

35. hydrogen-carbonate:L-glutamine amido-ligase (ADP-forming, carbamate-phosphorylating), EC 6.3.5.5
   H2O + 2 ATP + L-glutamine zwitterion + bicarbonate <-> 2 H(+) + carbamoyl phosphate(2-) + 2 ADP + L-glutamate + phosphate  (intracellular)
   Genes: ZZ6_1496 or ZZ6_1497

36. carbamoyl-phosphate:L-aspartate carbamoyltransferase, EC 2.1.3.2
   H(+) + N-carbamoyl-L-aspartate(2-) + phosphate <-> carbamoyl phosphate(2-) + L-aspartate(1-)  (intracellular)
   Genes: ZZ6_0499

37. (S)-dihydroorotate amidohydrolase, EC 3.5.2.3
   H2O + (S)-dihydroorotate <-> H(+) + N-carbamoyl-L-aspartate(2-)  (intracellular)
   Genes: ZZ6_0498 or ZZ6_1428

38. ATP:CMP phosphotransferase, EC 2.7.4.14, 2.7.4.25, 2.7.4.3
   CDP + ADP <-> ATP + CMP  (intracellular)
   Genes: ZZ6_1331

39. Cytidine-5'-monophosphate phosphohydrolase, EC 3.1.3.1, 3.1.3.2, 3.1.3.5
   H2O + CMP <-> cytidine + phosphate  (intracellular)
   Genes: ZZ6_0322

Subsystem: Pyrimidine metabolism